One subsystem of Path2Models BMID000000140442, a genome-scale metabolic model of Bifidobacterium bifidum (strain S17): 6 reactions and 17 genes.
The model assigns no subsystems; reactions are grouped by the KEGG pathway of their KEGG reaction, so a group may be only a fragment of its pathway. Arrows are two-way because the pipeline did not curate directions.

- H(+) + ADP + phosphate + UDP-N-acetylmuramoyl-L-alanyl-D-glutamate(4-) <-> UDP-N-acetylmuramoyl-L-alaninate(3-) + ATP + D-glutamate in the intracellular. UDP-N-acetylmuramoyl-L-alanine:D-glutamate ligase(ADP-forming) (EC 6.3.2.9), encoded by BBIF_0578 or MetaCyc_GH1R_598_MONOMER.
- L-glutamate <-> D-glutamate in the intracellular. glutamate racemase (EC 5.1.1.3), encoded by BBIF_0490 or MetaCyc_GH1R_509_MONOMER.
- H(+) + UDP-N-acetylmuramoyl-L-alaninate(3-) + ADP + phosphate <-> ATP + L-alanine zwitterion + UDP-N-acetyl-alpha-D-muramate in the intracellular. UDP-N-acetylmuramate:L-alanine ligase (ADP-forming) (EC 6.3.2.8), encoded by BBIF_0581 or MetaCyc_GH1R_601_MONOMER.
- H2O + L-glutamine zwitterion <-> NH4(+) + L-glutamate in the intracellular. L-Glutamine amidohydrolase (EC 1.4.1.13, 1.4.7.1, 3.5.1.2, 3.5.1.38, 4.3.3.6, 6.3.5.4, 6.3.5.5), encoded by BBIF_0556 or BBIF_0719 or MetaCyc_GH1R_896_MONOMER or MetaCyc_GH1R_897_MONOMER or MetaCyc_GH1R_1279_MONOMER or MetaCyc_GH1R_1280_MONOMER.
- H2O + NADP(+) + L-glutamate <-> H(+) + NH4(+) + 2-oxoglutarate + NADPH in the intracellular. L-Glutamate:NADP+ oxidoreductase (deaminating) (EC 1.4.1.13, 1.4.1.2, 1.4.1.3, 1.4.1.4), encoded by BBIF_0019 or BBIF_0311 or BBIF_0872 or BBIF_0873 or MetaCyc_GH1R_20_MONOMER or MetaCyc_GH1R_896_MONOMER or MetaCyc_GH1R_897_MONOMER.
- H2O + NAD(+) + L-glutamate <-> H(+) + NADH(2-) + NH4(+) + 2-oxoglutarate in the intracellular. L-glutamate:NAD+ oxidoreductase (deaminating) (EC 1.4.1.2, 1.4.1.3, 1.4.1.4), encoded by BBIF_0019 or BBIF_0311 or BBIF_0872 or BBIF_0873.

Subsystem: D-Glutamine and D-glutamate metabolism